One subsystem of Model Exported from COBRA Toolbox (emilpaulitz/PCM), a genome-scale metabolic model of Arabidopsis thaliana: 113 reactions and 6 genes.

- gamma-L-Glutamyl-L-cysteine [chloroplast] -> gamma-L-Glutamyl-L-cysteine [cytosol]. t_CLT, no gene assigned.
- Glycolate [chloroplast] <-> Glycolate [cytosol] + photorespiration exchange constraint [chloroplast]. glycolate transporter, no gene assigned.
- Glycerate [chloroplast] <-> D-glycerate [cytosol] + photorespiration exchange constraint [chloroplast]. glycerate transporter, no gene assigned.
- Maltose [chloroplast] -> Maltose [cytosol]. t_MEX, no gene assigned.
- Orthophosphate [chloroplast] + Phosphoenolpyruvate [cytosol] <-> Orthophosphate [cytosol] + Phosphoenolpyruvate [chloroplast]. t_PPT, no gene assigned.
- Orthophosphate [chloroplast] + D-Erythrose 4-phosphate [cytosol] -> Orthophosphate [cytosol] + Erythrose 4-phosphate [chloroplast]. t_XPT_E4P, no gene assigned.
- Orthophosphate [chloroplast] + D-Ribulose 5-phosphate [cytosol] -> Orthophosphate [cytosol] + Ribulose 5-phosphate [chloroplast]. t_XPT_R5P, no gene assigned.
- Orthophosphate [chloroplast] + D-Xylulose 5-phosphate [cytosol] -> Orthophosphate [cytosol] + Xylulose 5-phosphate [chloroplast]. t_XPT_X5P, no gene assigned.
- Glucose [chloroplast] -> Glucose [cytosol]. t_pGlcT, no gene assigned.
- Acetate [cytosol] <-> Acetate [chloroplast]. AC diffusion, no gene assigned.
- Adenosine 5-monophosphate [chloroplast] -> Adenosine 5-monophosphate [cytosol]. Brittle1 protein transporter, no gene assigned.
- Adenosine 5-monophosphate [chloroplast] + NAD+ [cytosol] <-> NAD+ [chloroplast] + Adenosine 5-monophosphate [cytosol]. NAD transporter, no gene assigned.
- Adenosine 5-diphosphate [chloroplast] -> Adenosine 5-diphosphate [cytosol]. Brittle1 protein transporter, no gene assigned.
- Adenosine 5-triphosphate [cytosol] + Adenosine 5-diphosphate [chloroplast] <-> Adenosine 5-triphosphate [chloroplast] + Adenosine 5-diphosphate [cytosol]. t_NTT, no gene assigned.
- Adenosine 5-triphosphate [chloroplast] -> Adenosine 5-triphosphate [cytosol]. Brittle1 protein transporter, no gene assigned.
- 3 Adenosine 5-triphosphate [cytosol] + 3 H2O, water [cytosol] -> 3 Adenosine 5-diphosphate [cytosol] + Orthophosphate [chloroplast] + 2 Orthophosphate [cytosol] + 3 H+, proton [chloroplast]. Import Pi, no gene assigned.
- Adenosine 5-diphosphate [chloroplast] + NAD+ [cytosol] <-> NAD+ [chloroplast] + Adenosine 5-diphosphate [cytosol]. NAD transporter, no gene assigned.
- H+, proton [cytosol] <-> H+, proton [chloroplast]. transport, PC, no gene assigned.
- H+, proton [cytosol] + Pyruvate [cytosol] <-> Pyruvate [chloroplast] + H+, proton [chloroplast]. Tr_Pyr_H_hc, no gene assigned.
- Pyruvate [chloroplast] + Malate [cytosol] <-> Malate [chloroplast] + Pyruvate [cytosol]. Tr_Pyr_Mal_hc, no gene assigned.
- alpha-Ketoglutarate, 2-Oxoglutarate [cytosol] + Malate [chloroplast] -> alpha-Ketoglutarate, 2-Oxoglutarate [chloroplast] + Malate [cytosol]. t_DiT1, no gene assigned.
- Glutamate [chloroplast] + Malate [cytosol] -> Glutamate [cytosol] + Malate [chloroplast]. t_DiT2, no gene assigned.
- Glutamate [cytosol] -> Glutamate [chloroplast]. Glu importer, no gene assigned.
- Oxaloacetate [cytosol] + Malate [chloroplast] -> Oxaloacetate [chloroplast] + Malate [cytosol]. t_DiT1b, no gene assigned.
- Adenosine 5-triphosphate [cytosol] + Adenosine 5-diphosphate [chloroplast] + Orthophosphate [chloroplast] -> Adenosine 5-triphosphate [chloroplast] + Adenosine 5-diphosphate [cytosol] + Orthophosphate [cytosol]. Nucleotide transporter, no gene assigned.
- N-Carbamoyl-L-aspartate [chloroplast] <-> N-Carbamoyl-L-aspartate [cytosol] + Pyrimidine (precursor) ex-/import pseudo metabolite [chloroplast]. transport, CAs, no gene assigned.
- H+, proton [cytosol] + Uracil [cytosol] + Pyrimidine (precursor) ex-/import pseudo metabolite [chloroplast] -> H+, proton [chloroplast] + Uracil [chloroplast]. transport, Uracil, no gene assigned.
- Cytidine 5-monophosphate [chloroplast] <-> Cytidine 5-monophosphate [cytosol]. transport, CMP, no gene assigned.
- CO2, carbon dioxide [cytosol] <-> CO2, carbon dioxide [chloroplast]. CO2 diffusion, no gene assigned.
- CoA [cytosol] <-> CoA [chloroplast]. transport, Coenzyme-A, no gene assigned.
- Cytidine triphosphate [cytosol] <-> Cytidine triphosphate [chloroplast]. transport, CTP, no gene assigned.
- Fumarate [chloroplast] -> Fumarate [cytosol]. Fum exporter, no gene assigned.
- Guanosine diphosphate [cytosol] <-> Guanosine diphosphate [chloroplast]. transport, GDP, no gene assigned.
- Orthophosphate [chloroplast] + beta-D-glucose 6-phosphate [cytosol] -> Orthophosphate [cytosol] + beta-D-glucose 6-phosphate [chloroplast]. G6P exporter, no gene assigned.
- Guanosine triphosphate [cytosol] <-> Guanosine triphosphate [chloroplast]. transport, GTP, no gene assigned.
- H2O, water [cytosol] <-> H2O, water [chloroplast]. H2O diffusion, no gene assigned.
- Hydrosulfide [cytosol] <-> Hydrosulfide [chloroplast]. H2S diffusion, no gene assigned.
- Homocysteine [chloroplast] -> Homocysteine [cytosol]. H-Cys exporter, no gene assigned.
- 3-Methyl-2-oxobutanoate [chloroplast] <-> 3-Methyl-2-oxobutanoate [cytosol]. transport, MOB, no gene assigned.
- Nicotinic acid ribonucleotide [chloroplast] <-> Nicotinic acid ribonucleotide [cytosol]. transport, NAR, no gene assigned.
- NAD+ [cytosol] <-> NAD+ [chloroplast]. NAD transporter, no gene assigned.
- Nitrite [cytosol] -> Nitrite [chloroplast]. NO2 transporter, no gene assigned.
- O2, oxygen [cytosol] <-> O2, oxygen [chloroplast]. O2 diffusion, no gene assigned.
- Phenylalanine [chloroplast] -> Phenylalanine [cytosol]. Phe exporter, no gene assigned.
- D-Ribose [cytosol] -> D-Ribose [chloroplast]. Polyol transporter 5, no gene assigned.
- 5-Phosphoribosyl 1-pyrophosphate [chloroplast] -> 5-Phosphoribosyl 1-pyrophosphate [cytosol]. PRPP exporter, no gene assigned.
- Serine [chloroplast] -> Serine [cytosol]. Ser exporter, no gene assigned.
- Sulfate [cytosol] <-> Sulfate [chloroplast]. SO4 diffusion, no gene assigned.
- Orthophosphate [cytosol] + Glyceraldehyde 3-phosphate [chloroplast] <-> Orthophosphate [chloroplast] + Glyceraldehyde 3-phosphate [cytosol]. TP/Pi translocator, no gene assigned.
- Orthophosphate [cytosol] + Dihydroxyacetone phosphate [chloroplast] <-> Orthophosphate [chloroplast] + Dihydroxyacetone phosphate [cytosol]. TP/Pi translocator, no gene assigned.
- (R)-N6-dihydrolipoyl-L-lysyl-(protein) [cytosol] <-> (R)-N6-dihydrolipoyl-L-lysyl-(protein) [chloroplast]. transport, dAD, no gene assigned.
- Shikimate [chloroplast] <-> Shikimate [cytosol]. transport, SA, no gene assigned.
- Lysine [chloroplast] -> Lysine [cytosol]. Lys exporter, no gene assigned.
- [FA0705] CoA 16:0 [Palmitoyl-CoA] [outerChloroplastEnvelopeMembrane] -> [FA0705] CoA 16:0 [Palmitoyl-CoA] [cytosol]. ABC Acyl Transporter D family member 2, chloroplastic, no gene assigned.
- [FA0705] CoA 18:0 [Stearoyl-CoA] [outerChloroplastEnvelopeMembrane] -> [FA0705] CoA 18:0 [Stearoyl-CoA] [cytosol]. ABC Acyl Transporter D family member 2, chloroplastic, no gene assigned.
- [FA0705] CoA 18:1(9Z) [Oleoyl-CoA] [outerChloroplastEnvelopeMembrane] -> [FA0705] CoA 18:1(9Z) [Oleoyl-CoA] [cytosol]. ABC Acyl Transporter D family member 2, chloroplastic, no gene assigned.
- [FA0101] FA 16:0 [chloroplast] -> [FA0101] FA 16:0 [outerChloroplastEnvelopeMembrane]. protein FATTY ACID EXPORT 1, chloroplastic, no gene assigned.
- [FA0101] FA 18:0 [chloroplast] -> [FA0101] FA 18:0 [outerChloroplastEnvelopeMembrane]. protein FATTY ACID EXPORT 1, chloroplastic, no gene assigned.
- [FA0101] FA 18:1(9Z) [chloroplast] -> [FA0101] FA 18:1(9Z) [outerChloroplastEnvelopeMembrane]. Protein FATTY ACID EXPORT 1, chloroplastic, no gene assigned.
- [GP0101] PC(16:0/18:2(9Z,12Z)) [cytosol] <-> [GP0101] PC(16:0/18:2(9Z,12Z)) [outerChloroplastEnvelopeMembrane]. transport, PC, no gene assigned.
- [GP0101] PC(18:1(9Z)_18:2(9Z,12Z)) [cytosol] <-> [GP0101] PC(18:1(9Z)_18:2(9Z,12Z)) [outerChloroplastEnvelopeMembrane]. transport, PC, no gene assigned.
- [GP0101] PC(18:2(9Z,12Z)/18:2(9Z,12Z)) [cytosol] <-> [GP0101] PC(18:2(9Z,12Z)/18:2(9Z,12Z)) [outerChloroplastEnvelopeMembrane]. transport, PC, no gene assigned.
- [GP1001] PA(16:0/18:2(9Z,12Z)), eukaryotic [outerChloroplastEnvelopeMembrane] -> [GP1001] PA(16:0/18:2(9Z,12Z)), eukaryotic [chloroplastMembrane]. transport, PA, encoded by ABCI14 [At1g19800] and AT1G27695 [At1g27695] and lcl_JAAGAX010000016.1_prot_KAF2288341.1_1414 and PDE320 [At3g06960] and ABCI15 [At3g20320].
- [GP1001] PA(18:1(9Z)_18:2(9Z,12Z)) [outerChloroplastEnvelopeMembrane] -> [GP1001] PA(18:1(9Z)_18:2(9Z,12Z)) [chloroplastMembrane]. transport, PA, encoded by ABCI14 [At1g19800] and AT1G27695 [At1g27695] and lcl_JAAGAX010000016.1_prot_KAF2288341.1_1414 and PDE320 [At3g06960] and ABCI15 [At3g20320].
- [GP1001] PA(18:2(9Z,12Z)/18:2(9Z,12Z)) [outerChloroplastEnvelopeMembrane] -> [GP1001] PA(18:2(9Z,12Z)/18:2(9Z,12Z)) [chloroplastMembrane]. transport, PA, encoded by ABCI14 [At1g19800] and AT1G27695 [At1g27695] and lcl_JAAGAX010000016.1_prot_KAF2288341.1_1414 and PDE320 [At3g06960] and ABCI15 [At3g20320].
- [FA0705] CoA 18:2(9Z,12Z) [Linoleoyl-CoA] [chloroplastMembrane] -> [FA0705] CoA 18:2(9Z,12Z) [Linoleoyl-CoA] [cytosol]. fatty acid binding proteins, no gene assigned.
- [FA0705] CoA 18:3(9Z,12Z,15Z) [Linolenoyl-CoA] [chloroplastMembrane] -> [FA0705] CoA 18:3(9Z,12Z,15Z) [Linolenoyl-CoA] [cytosol]. fatty acid binding proteins, no gene assigned.
- 3-beta-D-Galactosyl-sn-glycerol [chloroplast] <-> 3-beta-D-Galactosyl-sn-glycerol [cytosol]. transport, beta-GG, no gene assigned.
- [FA0201] FA 18:4;O [(15Z)-12-Oxophyto-10,15-dienoate] [chloroplastMembrane] <-> [FA0201] FA 18:4;O [(15Z)-12-Oxophyto-10,15-dienoate] [cytosol]. transport, OPDA, no gene assigned.
- tRNA(Glu) [cytosol] <-> tRNA(Glu) [chloroplast]. transport, tRNA, no gene assigned.
- S-Adenosylmethionine [chloroplast] + Adenosylhomocysteine [cytosol] <-> Adenosylhomocysteine [chloroplast] + S-Adenosylmethionine [cytosol]. adomet / adohcy exchange, no gene assigned. see doi.org/10.1104/pp.106.086975 , doi.org/10.3389/fpls.2021.643403
- Ammonia [cytosol] -> Ammonia [chloroplast]. Ammonia transporter, no gene assigned.
- Xanthoxin [chloroplast] -> Xanthoxin [cytosol]. Xanthoxin transporter, precursor for ABA production, no gene assigned. 10.1073/pnas.2502160122
- 4-Aminobenzoate; p-ABA [chloroplast] -> 4-Aminobenzoate; p-ABA [cytosol] + THF biosynthesis ex-/import constraint [chloroplast]. p-ABA transporter, precursor for THF production, no gene assigned. 10.1111/j.1399-3054.2006.00587.x
- 5,6,7,8-Tetrahydrofolate [cytosol] + THF biosynthesis ex-/import constraint [chloroplast] <-> 5,6,7,8-Tetrahydrofolate [chloroplast]. Tr_THF, no gene assigned. 10.1111/j.1399-3054.2006.00587.x
- trans-Zeatin riboside [chloroplast] -> trans-Zeatin riboside [cytosol]. trans-zeatin riboside transporter, precursor for zeatin/cytokininin production, no gene assigned.
- Riboflavin [chloroplast] -> Riboflavin [cytosol]. riboflavin transporter, no gene assigned. Riboflavin produced in chloroplasts and metabolized in plastid, cytosol, mitochondrion according to Sandoval et al 2008 ( 10.1074/jbc.M803416200 )
- 2-Oxoglutaramate [cytosol] -> 2-Oxoglutaramate [chloroplast]. 2-Oxoglutaramate transporter, no gene assigned.
- 2-Oxosuccinamate [cytosol] -> 2-Oxosuccinamate [chloroplast]. 2-Oxosuccinamate transporter, no gene assigned.
- Deoxycytidine [cytosol] -> Deoxycytidine [chloroplast]. Transport of Deoxycytidine from rest of the cell, no gene assigned. Cytidine synthesis occurs in the cytosol exclusively, but the reactions downstream are identified in chloroplast
- dCMP [cytosol] -> dCMP [chloroplast]. Transport of dCMP from rest of the cell, no gene assigned. Cytidine synthesis occurs in the cytosol exclusively, but the reactions downstream are identified in chloroplast
- Sucrose [cytosol] -> Sucrose [chloroplast]. Sucrose transporter, encoded by AT5G59250 [At5g59250].
- 3-Aminopropanal [cytosol] -> 3-Aminopropanal [chloroplast]. 3-Aminopropanal transporter, no gene assigned. Uniprot information of subcellular localization of enzymes producing or consuming 3-Aminopropanal
- (R)-S-Lactoylglutathione [chloroplast] -> (R)-S-Lactoylglutathione [cytosol]. Transport of Lactoylglutathione to rest of the cell, no gene assigned. Evidence for production exists (Q8W593); further pathway unclear; export for metabolism in mitochondria
- Methylglyoxal [cytosol] -> Methylglyoxal [chloroplast]. Transport of Methylglyoxal from rest of the cell, no gene assigned. There is evidence for de-toxification of Methylglyoxal, so add import
- alpha,alpha-Trehalose [chloroplast] -> alpha,alpha-Trehalose [cytosol]. Transport of alpha,alpha-Trehalose to rest of the cell, no gene assigned.
- GDP-L-fucose [chloroplast] -> GDP-L-fucose [cytosol]. Transport of GDP-L-fucose to rest of the cell, no gene assigned. required for cell wall biosynthesis doi.org/10.1104/pp.103.022368
- Octanoic acid [chloroplast] -> Octanoic acid [cytosol]. Transport of Octanoic acid to rest of the cell, no gene assigned. Evidence for enzymes producing is there, but furhter fate is unclear
- Decanoic acid [chloroplast] -> Decanoic acid [cytosol]. Transport of Decanoic acid to rest of the cell, no gene assigned. Evidence for enzymes producing is there, but furhter fate is unclear
- Dodecanoic acid [chloroplast] -> Dodecanoic acid [cytosol]. Transport of Dodecanoic acid to rest of the cell, no gene assigned. Evidence for enzymes producing is there, but furhter fate is unclear
- Tetradecanoic acid [chloroplast] -> Tetradecanoic acid [cytosol]. Transport of Tetradecanoic acid to rest of the cell, no gene assigned. Evidence for enzymes producing is there, but furhter fate is unclear
- 9beta-Pimara-7,15-diene [chloroplast] -> 9beta-Pimara-7,15-diene [cytosol]. Transport of 9beta-Pimara-7,15-diene to rest of the cell, no gene assigned. precursor for oryzallexins, but further pathway's sub-cellular localization unknown doi.org/10.1111/j.1365-313x.2010.04408.x
- (+)-Sandaracopimaradiene [chloroplast] -> (+)-Sandaracopimaradiene [cytosol]. Transport of Sandaracopimaradiene to rest of the cell, no gene assigned. precursor for oryzallexins, but further pathway's sub-cellular localization unknown dx.doi.org/10.1104/pp.111.187518
- ent-Isokaurene [chloroplast] -> ent-Isokaurene [cytosol]. Transport of ent-Isokaurene to rest of the cell, no gene assigned. Diterpene synthesized in chloroplasts, but further pathway's sub-cellular localization unknown 10.1016/j.febslet.2011.09.038
- Primary fluorescent chlorophyll catabolite [chloroplast] -> Primary fluorescent chlorophyll catabolite [cytosol]. Transport of primary fluorescent chlorophyll catabolite to rest of the cell, no gene assigned.
- ent-Kaurene [chloroplast] -> ent-Kaurene [cytosol]. Transport of ent-kaurene to rest of the cell, no gene assigned.
- alpha-Tocopherol [chloroplast] -> alpha-Tocopherol [cytosol]. Transport of alpha-Tocopherol to rest of the cell, no gene assigned.
- Pyridoxal phosphate [cytosol] -> Pyridoxal phosphate [chloroplast]. Transport of Pyridoxal phosphate; vitamin B6 from rest of the cell, no gene assigned. Biosynthesis is cytosolic (doi.org/10.1073/pnas.0506228102) but B6 and enzymes interconverting its vitamers have been found in chloroplasts (e.g. doi.org/10.1016/j.plaphy.2010.10.003)
- Selenate [cytosol] <-> Selenate [chloroplast]. Diffusion of selenate (analogously to SO4), no gene assigned.
- Selenohomocysteine [chloroplast] -> Selenohomocysteine [cytosol]. Transport of Selenohomocysteine, no gene assigned.
- Choline [cytosol] -> Choline [chloroplast]. Choline transporter, no gene assigned. 10.1006/MBEN.2000.0158
- L-Tryptophan [chloroplast] -> Melatonin biosynthesis ex-/import constraint [chloroplast] + L-Tryptophan [cytosol]. transport of tryptophan, no gene assigned.
- Melatonin biosynthesis ex-/import constraint [chloroplast] + Serotonin [cytosol] -> Serotonin [chloroplast]. transport of serotonin, no gene assigned.
- Melatonin biosynthesis ex-/import constraint [chloroplast] + 5-Methoxytryptamine [cytosol] -> 5-Methoxytryptamine [chloroplast]. transport of 5-methoxytryptamine, no gene assigned.
- N-Acetylserotonin [chloroplast] -> Melatonin precursor export pseudo metabolite [chloroplast] + N-Acetylserotonin [cytosol]. transport of N-Acetylserotonin, no gene assigned.
- Melatonin [chloroplast] -> Melatonin precursor export pseudo metabolite [chloroplast] + Melatonin [cytosol]. transport of melatonin, no gene assigned.
- CO [chloroplast] -> CO [cytosol]. CO diffusion of the chloroplast, no gene assigned. Unclear fate; let CO be exported
- Putrescine [chloroplast] -> Putrescine [cytosol]. Transport of Putrescine to rest of the cell, no gene assigned. Necessary based on enzymes producing/consuming putrescine
- Succinate [chloroplast] -> Succinate [cytosol]. Transport of Succinate to rest of the cell, no gene assigned. Fate of succinate in chloroplasts of plants is unknown; export it
- myo-Inositol [chloroplast] -> myo-Inositol [cytosol]. Transport of myo-Inositol to rest of the cell, no gene assigned. Known to be shared in the whole plant doi.org/10.1105/tpc.10.5.753 doi.org/10.1111/j.1365-3040.1996.tb00023.x
- Orthophosphate [cytosol] + Dihydroxyacetone phosphate [chloroplast] + 3-Phosphoglycerate [cytosol] -> Orthophosphate [chloroplast] + Dihydroxyacetone phosphate [cytosol] + 3-Phosphoglycerate [chloroplast]. t TPT DAP, no gene assigned.
- Orthophosphate [cytosol] + 3-Phosphoglycerate [chloroplast] <-> Orthophosphate [chloroplast] + 3-Phosphoglycerate [cytosol]. TP/Pi translocator, no gene assigned.
- Orthophosphate [cytosol] + Glyceraldehyde 3-phosphate [chloroplast] + 3-Phosphoglycerate [cytosol] -> Orthophosphate [chloroplast] + Glyceraldehyde 3-phosphate [cytosol] + 3-Phosphoglycerate [chloroplast]. t TPT G3P, no gene assigned.

Subsystem: transport